One subsystem of KBase model GCF_000376545.2, a genome-scale metabolic model of Tritonibacter mobilis F1926: 3 reactions and 6 genes.
The model file names no subsystems; reactions are grouped by the subsystem or pathway that their identifiers have in BiGG, VMH, KEGG or MetaCyc, so a group may be only a fragment of its pathway.

1. UDPglucose 4-epimerase, EC 5.1.3.2
   UDP-glucose <-> UDP-galactose  (cytosol)
   Genes: galE [K529_RS09290] and K529_RS01145 and K529_RS22125 and galE [K529_RS00080]
   KEGG R00291

2. ATP:2-dehydro-3-deoxy-galactonokinase, EC 2.7.1.178, 2.7.1.58
   ATP + 2-Dehydro-3-deoxy-D-galactonate <-> ADP + H+ + 2-Dehydro-3-deoxy-D-galactonate 6-phosphate  (cytosol)
   Genes: K529_RS16090 and K529_RS11545
   KEGG R03387

3. 2-dehydro-3-deoxy-D-galactonate-6-phosphate D-glyceraldehyde-3-phosphate-lyase (pyruvate-forming), EC 4.1.2.21, 4.1.2.55
   2-Dehydro-3-deoxy-D-galactonate 6-phosphate <-> Pyruvate + Glyceraldehyde3-phosphate  (cytosol)
   Genes: K529_RS16085
   KEGG R01064

Subsystem: Galactose metabolism